Phospholipid Biosynthesis CL(16:0/18:1(9Z)/18:1(9Z)/14:0) (SMP0121694, PW123002)

Organism: Pseudomonas aeruginosa
Category: Metabolite Pathway / Metabolic
Propagated by homology from SMP0001383

Summary
Phospholipids are membrane components in P. aeruginosa. All phospholipids contain sn-glycerol-3-phosphate esterified with fatty acids at the sn-1 and sn-2 positions. The reaction starts from a glycerone phosphate (dihydroxyacetone phosphate) produced in glycolysis. The glycerone phosphate is transformed into an sn-glycerol 3-phosphate (glycerol 3 phosphate) by NADPH-driven glycerol-3-phosphate dehydrogenase. sn-Glycerol 3-phosphate is transformed to a 1-acyl-sn-glycerol 3-phosphate (lysophosphatidic acid). This can be achieved by an sn-glycerol-3-phosphate acyltransferase that interacts either with a long-chain acyl-CoA or with an acyl-[acp]. The 1-acyl-sn-glycerol 3-phosphate is transformed into a 1,2-diacyl-sn-glycerol 3-phosphate (phosphatidic acid) through a 1-acylglycerol-3-phosphate O-acyltransferase. This compound is then converted into a CPD-diacylglycerol through a CTP phosphatidate cytididyltransferase. CPD-diacylglycerol can be transformed either into an L-1-phosphatidylserine or an L-1-phosphatidylglycerol-phosphate through a phosphatidylserine synthase or a phosphatidylglycerophosphate synthase, respectively. The L-1-phosphatidylserine transforms into L-1-phosphatidylethanolamine through a phosphatidylserine decarboxylase. On the other hand, L-1-phosphatidylglycerol-phosphate gets transformed into an L-1-phosphatidyl-glycerol through a phosphatidylglycerophosphatase. These 2 products combine to produce a cardiolipin and an ethanolamine. The L-1 phosphatidyl-glycerol can also interact with cardiolipin synthase resulting in a glycerol and a cardiolipin.

Steps
1. Dihydroxyacetone phosphate + Hydrogen Ion + NADPH => NADP + Glycerol 3-phosphate; catalyst: glycerol-3-phosphate dehydrogenase (aerobic); EC 1.1.1.94
2. CDP-DG(18:1(9Z)/14:0) + Glycerol 3-phosphate => Cytidine monophosphate + PGP(18:1(9Z)/14:0) + Hydrogen Ion; EC 2.7.8.5
3. Water + PGP(18:1(9Z)/14:0) => PG(18:1(9Z)/14:0) + Phosphate; catalyst: phosphatidylglycerophosphatase
4. PG(18:1(9Z)/14:0) + PG(16:0/18:1(9Z)) => Glycerol + CL(16:0/18:1(9Z)/18:1(9Z)/14:0); catalyst: cardiolipin synthase (clsA); EC 2.7.8.-
5. acyl-[acp] + Glycerol 3-phosphate => a holo-[acyl-carrier protein] + LPA(16:0/0:0); catalyst: Glycerol-3-phosphate acyltransferase (plsB); EC 2.3.1.15
6. LPA(16:0/0:0) + acyl-[acp] => PA(16:0/18:1(9Z)) + a holo-[acyl-carrier protein]; EC 2.3.1.51
7. PA(16:0/18:1(9Z)) + Cytidine triphosphate + Hydrogen Ion => CDP-DG(16:0/18:1(9Z)) + Pyrophosphate
8. CDP-DG(16:0/18:1(9Z)) + L-Serine => Cytidine monophosphate + PS(16:0/18:1(9Z)) + Hydrogen Ion
9. PS(16:0/18:1(9Z)) + Hydrogen Ion => Carbon dioxide + PE(16:0/18:1(9Z)); catalyst: Phosphatidylserine decarboxylase proenzyme (psd)
10. PG(18:1(9Z)/14:0) + PE(16:0/18:1(9Z)) => Ethanolamine + CL(16:0/18:1(9Z)/18:1(9Z)/14:0)
11. Oleoyl-CoA + LPA(16:0/0:0) => Coenzyme A + PA(16:0/18:1(9Z))
12. Palmityl-CoA + Glycerol 3-phosphate => Coenzyme A + LPA(16:0/0:0); catalyst: Glycerol-3-phosphate acyltransferase (plsB)

Linked pathways
Glycolysis and Pyruvate Dehydrogenase (SMP0000807) via Dihydroxyacetone phosphate

Proteins
Cardiolipin synthase A (clsA, B7V5T6); acyl-[acp]; Phosphatidylserine decarboxylase proenzyme (psd, A6VD70); Glycerol-3-phosphate acyltransferase (plsB, B7V2U0)

Metabolites
CDP-DG(16:0/18:1(9Z)); CDP-DG(18:1(9Z)/14:0); CL(16:0/18:1(9Z)/18:1(9Z)/14:0); Carbon dioxide; Coenzyme A; Cytidine monophosphate; Cytidine triphosphate; Dihydroxyacetone phosphate; Ethanolamine; Glycerol; Glycerol 3-phosphate; Hydrogen Ion; L-Serine; LPA(16:0/0:0); NADP; NADPH; Oleoyl-CoA; PA(16:0/18:1(9Z)); PE(16:0/18:1(9Z)); PG(16:0/18:1(9Z)); PG(18:1(9Z)/14:0); PGP(18:1(9Z)/14:0); PS(16:0/18:1(9Z)); Palmityl-CoA; Phosphate; Pyrophosphate; Water; a holo-[acyl-carrier protein]

References
PMID 17038190, PMID 28767643, PMID 8654980, PMID 10984043, PMID 19047519